Path2Models BMID000000140924: Arachidonic acid metabolism
Organism: Thermoanaerobacter italicus (strain DSM 9252 / Ab9)
1 reaction and 1 gene.
The model assigns no subsystems; reactions are grouped by the KEGG pathway of their KEGG reaction, so a group may be only a fragment of its pathway. Arrows are two-way because the pipeline did not curate directions.

reaction | equation | compartment | EC | gene rule | PMID
R05055 | H2O + leukotriene D4 <=> leukotriene E4(1-) + glycine | intracellular | 2.3.2.-, 2.3.2.2, 3.4.13.19, 3.4.14.6 | MetaCyc_GHTM_1867_MONOMER | -